# Cardiolipin Biosynthesis CL(a-13:0/a-13:0/i-12:0/i-15:0) (SMP0043760, PW044664)

Organism: Homo sapiens
Category: Disease

## Summary
Cardiolipin (CL) is an important component of the inner mitochondrial membrane where it constitutes about 20% of the total lipid composition. It is essential for the optimal function of numerous enzymes that are involved in mitochondrial energy metabolism. (Wikipedia) Cardiolipin biosynthesis occurs mainly in the mitochondria, but there also exists an alternative synthesis route for CDP-diacylglycerol that takes place in the endoplasmic reticulum. This second route may supplement this pathway. All membrane-localized enzymes are coloured dark green in the image. First, dihydroxyacetone phosphate (or glycerone phosphate) from glycolysis is used by the cytosolic enzyme glycerol-3-phosphate dehydrogenase [NAD(+)] to synthesize sn-glycerol 3-phosphate. Second, the mitochondrial outer membrane enzyme glycerol-3-phosphate acyltransferase esterifies an acyl-group to the sn-1 position of sn-glycerol 3-phosphate to form 1-acyl-sn-glycerol 3-phosphate (lysophosphatidic acid or LPA). Third, the enzyme 1-acyl-sn-glycerol-3-phosphate acyltransferase converts LPA into phosphatidic acid (PA or 1,2-diacyl-sn-glycerol 3-phosphate) by esterifying an acyl-group to the sn-2 position of the glycerol backbone. PA is then transferred to the inner mitochondrial membrane to continue cardiolipin synthesis. Fourth, magnesium-dependent phosphatidate cytidylyltransferase catalyzes the conversion of PA into CDP-diacylglycerol. Fifth, CDP-diacylglycerol--glycerol-3-phosphate 3-phosphatidyltransferase synthesizes phosphatidylglycerophosphate (PGP). Sixth, phosphatidylglycerophosphatase and protein-tyrosine phosphatase dephosphorylates PGP to form phosphatidylglycerol (PG). Last, cardiolipin synthase catalyzes the synthesis of cardiolipin by transferring a phosphatidyl group from a second CDP-diacylglycerol to PG. It requires a divalent metal cation cofactor. Newly synthesized cardiolipins undergo remodeling, a process carried out by the enzyme tafazzin. A mutated tafazzin gene disrupts this post-synthetic remodeling and causes Barth syndrome (BTHS), an X-linked human disease (PMID: 16973164). BTHS patients seem to lack acyl specificity and consequently, many potential cardiolipin species can exist (PMID: 16226238).

## Reactions
1. NADH + Dihydroxyacetone phosphate + Hydrogen Ion => NAD + Glycerol 3-phosphate; enzyme: Glycerol-3-phosphate dehydrogenase [NAD(+)], cytoplasmic (GPD1)
2. Anteisotridecanoyl-CoA + Glycerol 3-phosphate => Coenzyme A + LPA(a-13:0/0:0); enzyme: Glycerol-3-phosphate acyltransferase 1, mitochondrial (GPAM)
3. Anteisotridecanoyl-CoA + LPA(a-13:0/0:0) => Coenzyme A + PA(a-13:0/a-13:0); enzyme: 1-acyl-sn-glycerol-3-phosphate acyltransferase epsilon (AGPAT5)
4. Cytidine triphosphate + PA(a-13:0/a-13:0) => CDP-DG(a-13:0/a-13:0) + Pyrophosphate; enzyme: Phosphatidate cytidylyltransferase 2 (CDS2); EC 2.7.7.41
5. CDP-DG(a-13:0/a-13:0) + Glycerol 3-phosphate => Cytidine monophosphate + PGP(a-13:0/a-13:0); enzyme: CDP-diacylglycerol--glycerol-3-phosphate 3-phosphatidyltransferase, mitochondrial (PGS1); EC 2.7.8.5
6. Water + PGP(a-13:0/a-13:0) => Phosphate + PG(a-13:0/a-13:0); enzyme: Phosphatidylglycerophosphatase and protein-tyrosine phosphatase 1 (PTPMT1)
7. PG(a-13:0/a-13:0) + CDP-DG(i-12:0/i-15:0) => Cytidine monophosphate + CL(a-13:0/a-13:0/i-12:0/i-15:0); enzyme: Cardiolipin synthase (CRLS1)

## Linked pathways
Glycolysis via Dihydroxyacetone phosphate

## Proteins
Phosphatidate cytidylyltransferase 2 (CDS2, O95674); Cardiolipin synthase (CRLS1, Q9UJA2); CDP-diacylglycerol--glycerol-3-phosphate 3-phosphatidyltransferase, mitochondrial (PGS1, Q32NB8); Glycerol-3-phosphate acyltransferase 1, mitochondrial (GPAM, Q9HCL2); Glycerol-3-phosphate dehydrogenase [NAD(+)], cytoplasmic (GPD1, P21695); Phosphatidylglycerophosphatase and protein-tyrosine phosphatase 1 (PTPMT1, Q8WUK0); 1-acyl-sn-glycerol-3-phosphate acyltransferase epsilon (AGPAT5, Q9NUQ2)

## Metabolites
Anteisotridecanoyl-CoA; CDP-DG(a-13:0/a-13:0); CDP-DG(i-12:0/i-15:0); CL(a-13:0/a-13:0/i-12:0/i-15:0); Coenzyme A; Cytidine monophosphate; Cytidine triphosphate; Dihydroxyacetone phosphate; Glycerol 3-phosphate; Hydrogen Ion; LPA(a-13:0/0:0); NAD; NADH; PA(a-13:0/a-13:0); PG(a-13:0/a-13:0); PGP(a-13:0/a-13:0); Phosphate; Pyrophosphate; Water

## References
PMID 16678169, PMID 21173190, PMID 22409430, PMID 18238778, PMID 16460752, PMID 24549054, PMID 7772607, PMID 14702039, PMID 17974005